Gut microbiome atlas model msp_0157: Phenylalanine metabolism
Organism: Klebsiella aerogenes (metagenomic species pangenome msp_0157)
6 reactions.
The model file names no subsystems; reactions are grouped by the subsystem or pathway that their identifiers have in BiGG, VMH, KEGG or MetaCyc, so a group may be only a fragment of its pathway.

reaction | equation | compartment | EC | gene rule | PMID
rxn00493: L-Phenylalanine:2-oxoglutarate aminotransferase | 2-Oxoglutarate + L-Phenylalanine <-> L-Glutamate + Phenylpyruvate | cytosol | 2.6.1.1, 2.6.1.1, 2.6.1.9, 2.6.1.5, 2.6.1.57, 2.6.1.58, 2.6.1.9 | - | -
rxn01426: S-Adenosyl-L-methionine:caffeoyl-CoA 3-O-methyltransferase | S-Adenosyl-L-methionine + Caffeoyl-CoA -> S-Adenosyl-homocysteine + H+ + Feruloyl-CoA | cytosol | 2.1.1.104 | - | -
rxn01610: Phenylpropanoate:NAD+ delta2-oxidoreductase | NADH + H+ + (E)-Cinnamate -> NAD + Phenylpropanoate | cytosol | 1.3.1.31 | - | -
rxn04597: 3-phenylpropanoate,NADH:oxygen oxidoreductase (2,3-hydroxylating) | NADH + O2 + H+ + Phenylpropanoate -> NAD + cis-3-(3-carboxyethyl)-3,5-cyclohexadiene-1,2-diol | cytosol | 1.14.12.19, 1.14.12.- | - | -
rxn01842: Phenylacetate:CoA ligase | ATP + CoA + PACT -> PPi + AMP + Phenylacetyl-CoA | cytosol | 6.2.1.30 | - | -
rxn04598: trans-Cinnamate,NADH:oxygen oxidoreductase (2,3-hydroxylating) | NADH + O2 + H+ + (E)-Cinnamate -> NAD + cis-3-(3-Carboxyethenyl)-3,5-cyclohexadiene-1,2-diol | cytosol | 1.14.12.19, 1.14.12.- | - | -